Pathway: Glycerophospholipid metabolism - Escherichia coli O7:K1 IAI39 (ExPEC)
KEGG pathway ect00564
Organism: Escherichia coli O7:K1 IAI39 (ExPEC) (Prokaryotes > Bacteria > Enterobacteria > Escherichia)
Derived from the reference map by orthology, which does not show that the pathway is active here.
Class: Metabolism > Lipid metabolism

## Phosphatidylethanolamine (PE) biosynthesis, PA => PS => PE (module M00093, complete in this genome)
1. Phosphatidate => CDP-diacylglycerol. CTP + Phosphatidate <=> Diphosphate + CDP-diacylglycerol (R01799, EC 2.7.7.41). Catalysed by phosphatidate cytidylyltransferase: cdsA (ECIAI39_0178), ynbB (ECIAI39_1713).
2. CDP-diacylglycerol => Phosphatidylserine. CDP-diacylglycerol + L-Serine <=> CMP + Phosphatidylserine (R01800, EC 2.7.8.8). Catalysed by CDP-diacylglycerol---serine O-phosphatidyltransferase: pssA (ECIAI39_2793).
3. Phosphatidylserine => Phosphatidylethanolamine. Phosphatidylserine <=> Phosphatidylethanolamine + CO2 (R02055, EC 4.1.1.65). Catalysed by phosphatidylserine decarboxylase: psd (ECIAI39_4625).

## Further reactions
* 1,2-Diacyl-sn-glycerol => Phosphatidate. ATP + 1,2-Diacyl-sn-glycerol <=> ADP + Phosphatidate (R02240, EC 2.7.1.107). Catalysed by diacylglycerol kinase (ATP): dgkA (ECIAI39_4463).
* Phosphatidylcholine => 1-Acyl-sn-glycero-3-phosphocholine. Phosphatidylcholine + H2O <=> 1-Acyl-sn-glycero-3-phosphocholine + Fatty acid (R01315, EC 3.1.1.4). Catalysed by phospholipase A1/A2: pldA (ECIAI39_3188).
* Phosphatidylcholine => 2-Acyl-sn-glycero-3-phosphocholine. Phosphatidylcholine + H2O <=> 2-Acyl-sn-glycero-3-phosphocholine + Fatty acid (R01316, EC 3.1.1.32). Catalysed by phospholipase A1/A2: pldA.
* sn-Glycero-3-phosphocholine => sn-Glycerol 3-phosphate + Choline. sn-Glycero-3-phosphocholine + H2O <=> Choline + sn-Glycerol 3-phosphate (R01030, EC 3.1.4.46). Catalysed by glycerophosphoryl diester phosphodiesterase: glpQ (ECIAI39_2382), ugpQ (ECIAI39_3929).
* sn-Glycerol 3-phosphate <=> Glycerone phosphate. sn-Glycerol 3-phosphate + NAD+ <=> Glycerone phosphate + NADH + H+ (R00842, EC 1.1.1.94). Catalysed by glycerol-3-phosphate dehydrogenase (NAD(P)+): gpsA (ECIAI39_4129).
* 1-Acyl-sn-glycerol 3-phosphate => Phosphatidate. Phosphatidate + CoA <=> 1-Acyl-sn-glycerol 3-phosphate + Acyl-CoA (R02241, EC 2.3.1.51). Catalysed by 1-acyl-sn-glycerol-3-phosphate acyltransferase: plsC (ECIAI39_3511).
* sn-Glycerol 3-phosphate <=> Glycerone phosphate. sn-Glycerol 3-phosphate + NADP+ <=> Glycerone phosphate + NADPH + H+ (R00844, EC 1.1.1.94). Catalysed by glycerol-3-phosphate dehydrogenase (NAD(P)+): gpsA.
* sn-Glycerol 3-phosphate <=> Glycerone phosphate. sn-Glycerol 3-phosphate + FAD <=> Glycerone phosphate + FADH2 (R00848, EC 1.1.5.3). Catalysed by glycerol-3-phosphate dehydrogenase: glpA (ECIAI39_2384), glpD (ECIAI39_3906); glycerol-3-phosphate dehydrogenase subunit B: glpB (ECIAI39_2385); glycerol-3-phosphate dehydrogenase subunit C: glpC (ECIAI39_2386).
* sn-Glycerol 3-phosphate => 1-Acyl-sn-glycerol 3-phosphate. sn-Glycerol 3-phosphate + Acyl-CoA <=> 1-Acyl-sn-glycerol 3-phosphate + CoA (R00851, EC 2.3.1.15). Catalysed by glycerol-3-phosphate O-acyltransferase: plsB (ECIAI39_4462).
* sn-Glycerol 3-phosphate => 1-Acyl-sn-glycerol 3-phosphate. Acyl phosphate + sn-Glycerol 3-phosphate <=> 1-Acyl-sn-glycerol 3-phosphate + Orthophosphate (R12241, EC 2.3.1.275). Catalysed by acyl phosphate:glycerol-3-phosphate acyltransferase: plsY (ECIAI39_3555).
* Phosphatidylserine => 2-Acyl-sn-glycero-3-phosphoserine. Phosphatidylserine + H2O <=> 2-Acyl-sn-glycero-3-phosphoserine + Fatty acid (R04034, EC 3.1.1.32). Catalysed by phospholipase A1/A2: pldA.
* Ethanolamine <=> Acetaldehyde. Ethanolamine <=> Acetaldehyde + Ammonia (R00749, EC 4.3.1.7). Catalysed by ethanolamine ammonia-lyase small subunit: eutC (ECIAI39_2585); ethanolamine utilization protein EutA: eutA (ECIAI39_2588).
* Phosphatidylethanolamine => 1-Acyl-sn-glycero-3-phosphoethanolamine. Phosphatidylethanolamine + H2O <=> 1-Acyl-sn-glycero-3-phosphoethanolamine + Fatty acid (R02053, EC 3.1.1.4). Catalysed by phospholipase A1/A2: pldA.
* sn-Glycero-3-phosphoethanolamine => Ethanolamine + sn-Glycerol 3-phosphate. sn-Glycero-3-phosphoethanolamine + H2O <=> Ethanolamine + sn-Glycerol 3-phosphate (R01470, EC 3.1.4.46). Catalysed by glycerophosphoryl diester phosphodiesterase: glpQ, ugpQ.
* Phosphatidylethanolamine => 2-Acyl-sn-glycero-3-phosphoethanolamine. Phosphatidylethanolamine + H2O <=> 2-Acyl-sn-glycero-3-phosphoethanolamine + Fatty acid (R02054, EC 3.1.1.32). Catalysed by phospholipase A1/A2: pldA.
* 2-Acyl-sn-glycero-3-phosphoethanolamine => Phosphatidylethanolamine. Acyl-[acyl-carrier protein] + 2-Acyl-sn-glycero-3-phosphoethanolamine <=> Acyl-carrier protein + Phosphatidylethanolamine (R04864, EC 2.3.1.40). Catalysed by acyl-[acyl-carrier-protein]-phospholipid O-acyltransferase / long-chain-fatty-acid--[acyl-carrier-protein] ligase: aas (ECIAI39_3256).
* CDP-diacylglycerol => Phosphatidate. CDP-diacylglycerol + H2O <=> CMP + Phosphatidate (R01797, EC 3.6.1.26). Catalysed by CDP-diacylglycerol pyrophosphatase: cdh (ECIAI39_3078).
* CDP-diacylglycerol => Phosphatidylglycerophosphate. CDP-diacylglycerol + sn-Glycerol 3-phosphate <=> CMP + Phosphatidylglycerophosphate (R01801, EC 2.7.8.5). Catalysed by CDP-diacylglycerol---glycerol-3-phosphate 3-phosphatidyltransferase: pgsA (ECIAI39_1143).
* Phosphatidylglycerophosphate => Phosphatidylglycerol. Phosphatidylglycerophosphate + H2O <=> Phosphatidylglycerol + Orthophosphate (R02029, EC 3.1.3.27). Catalysed by phosphatidylglycerophosphatase A: pgpA (ECIAI39_0258); phosphatidylglycerophosphatase B: pgpB (ECIAI39_1619); phosphatidylglycerophosphatase C: yfhB (ECIAI39_2764).
* Phosphatidylglycerol => Cardiolipin. 2 Phosphatidylglycerol <=> Cardiolipin + Glycerol (R07390, EC 2.7.8.-). Catalysed by cardiolipin synthase A/B: ybhO (ECIAI39_0765), cls (ECIAI39_1584).
* Phosphatidylglycerol => Cardiolipin. Phosphatidylglycerol + Phosphatidylethanolamine <=> Cardiolipin + Ethanolamine (R11062, EC 2.7.8.-). Catalysed by cardiolipin synthase C: ymdC (ECIAI39_2117).

## Other genes on the map
* pldB (ECIAI39_3184): lysophospholipase L(2) [K01048; EC 3.1.1.5]

## Modules complete in this genome
* Phosphatidylethanolamine (PE) biosynthesis, PA => PS => PE (M00093)
